Miscellaneous in Salmonella enterica subsp enterica serovar Agona str 39 O 03
Subsystem of AGORA2 Salmonella enterica subsp enterica serovar Agona str 39 O 03, a genome-scale metabolic model of Salmonella enterica subsp enterica serovar Agona str 39 O 03, version 2.01. It holds 18 reactions and 30 genes.

1. ADP:alpha-D-aldose-1-phosphate adenylyltransferase
   ADP + beta-L-Aldose 1-phosphate ⇌ ADP-aldose + hydrogenphosphate  (cytosol)
   Genes: WP_001092269.1

2. Amide hydrolase
   Amide + Water ⇌ R total + Ammonium  (cytosol)
   Genes: WP_000789870.1 or SA39_RS12450

3. cyclic 2,3-diphosphoglycerate synthase
   2,3-bisphosphonato-D-glycerate(5-) + ATP + proton ⇌ ADP + Cyclic 2,3-bisphospho-D-glycerate + hydrogenphosphate  (cytosol)
   Genes: WP_001219244.1 or SA39_RS14880

4. D-Glyceraldehyde 3-phosphate phosphatase
   L-arginine + Glyceraldehyde 3-phosphate ⇌ proton + L-N2-(2-Carboxyethyl)arginine + hydrogenphosphate  (cytosol)
   Genes: WP_000357288.1 or SA39_RS09155

5. Carboxylic Acid Dissociation, EC 4.2.1.1
   Carbon dioxide + Water ⇌ proton + Bicarbonate  (cytosol)
   Genes: SA39_RS13165 or WP_000651591.1

6. Peptidylproline Cis-Trans-Isomerase, EC 5.2.1.8
   Peptidylproline-(Omega=0) ⇌ Peptidylproline-(Omega=180)  (cytosol)
   Genes: WP_000861341.1 or WP_024140715.1 or WP_042845585.1 or WP_000969432.1

7. S-Adenosyl-L-Methionine:tRNA Guanine N7-Methyltransferase;, EC 2.1.1.33
   tRNA-Containing-N7-Methylguanine + S-Adenosyl-L-homocysteine + proton ⇌ tRNA-Guanine + S-Adenosyl-L-methionine  (cytosol)
   Genes: WP_042844991.1

8. S-Adenosyl-L-Methionine:2- (3-Carboxy-3-Aminopropyl)-L-Histidine Methyltransferase, EC 2.1.1.98
   Peptide-2-[3-Carboxy-3-(Methylammonio)Propyl]-L-Histidine + S-Adenosyl-L-homocysteine + proton ⇌ Peptide-2-(3-Carboxy-3-Aminopropyl)-L-Histidine + S-Adenosyl-L-methionine  (cytosol)
   Genes: WP_000068738.1

9. Aminoacyl-tRNA Aminoacylhydrolase, EC 3.1.1.29
   N-Substituted-Aminoacyl-tRNA + Water → N-Substituted-Amino-Acid + tRNA  (cytosol)
   Genes: SA39_RS13790

10. 2-Oxo-acid carboxy-lyase
   2-Oxocarboxylate + proton ⇌ Aldehyde + Carbon dioxide  (cytosol)
   Genes: SA39_RS18990

11. primary_alcohol:NAD+ oxidoreductase
   Primary alcohol + Nicotinamide adenine dinucleotide ⇌ Aldehyde + proton + Nicotinamide adenine dinucleotide - reduced  (cytosol)
   Genes: WP_000864936.1 or SA39_RS11650 or WP_000152567.1 or SA39_RS02245 or SA39_RS19655

12. alcohol:NAD+ oxidoreductase
   2-Hydroxymethylnaphthalene + Nicotinamide adenine dinucleotide ⇌ 2-Naphthaldehyde + proton + Nicotinamide adenine dinucleotide - reduced  (cytosol)
   Genes: WP_000152567.1 or SA39_RS11650 or SA39_RS02245 or WP_000864936.1 or SA39_RS19655

13. alcohol:NAD+ oxidoreductase
   1-Hydroxymethylnaphthalene + Nicotinamide adenine dinucleotide ⇌ 1-Naphthaldehyde + proton + Nicotinamide adenine dinucleotide - reduced  (cytosol)
   Genes: SA39_RS19655 or WP_000864936.1 or WP_000152567.1 or SA39_RS02245 or SA39_RS11650

14. Orthophosphoric-monoester phosphohydrolase (alkaline optimum)
   Water + Phosphate monoester ⇌ proton + alcohol + hydrogenphosphate  (cytosol)
   Genes: WP_000985574.1 or WP_000217910.1

15. NAD+:peptide-diphthamide N-(ADP-D-ribosyl)transferase
   Nicotinamide adenine dinucleotide + Peptide diphthamide ⇌ proton + Nicotinamide + Peptide N-(ADP-D-ribosyl)diphthamide  (cytosol)
   Genes: SA39_RS20980 or WP_000477840.1

16. [Acetyl-CoA carboxylase] phosphate phosphohydrolase
   [Acetyl-CoA carboxylase] phosphate + Water ⇌ [Acetyl-CoA carboxylase] + proton + hydrogenphosphate  (cytosol)
   Genes: WP_024140751.1

17. Peroxidase (Multiple Substrates), EC 1.11.1.21, 1.11.1.6, 1.11.1.7
   Hydrogen peroxide + methanol → formaldehyde + 2 Water  (cytosol)
   Genes: (SA39_RS12495 or SA39_RS06230) or (WP_000244731.1 or SA39_RS12495)

18. Secondary_alcohol:NAD+ oxidoreductase
   Secondary alcohol + Nicotinamide adenine dinucleotide ⇌ proton + Ketone + Nicotinamide adenine dinucleotide - reduced  (cytosol)
   Genes: SA39_RS19655 or SA39_RS02245 or WP_000152567.1 or SA39_RS11650 or WP_000864936.1